One subsystem of bin.107 (ParkinsonLab/Chicken_microbiome), a genome-scale metabolic model of an organism or community that the file does not name: 6 reactions and 1 gene.
The model file names no subsystems; reactions are grouped by the subsystem or pathway that their identifiers have in BiGG, VMH, KEGG or MetaCyc, so a group may be only a fragment of its pathway.

1. 4-hydroxybenzaldehyde:NAD+ oxidoreductase, EC 1.2.1.28
   H2O + NAD + p-Hydroxybenzaldehyde ⇌ 2 H+ + NADH + 4-Hydroxybenzoate  (cytosol)
   Genes: k141_710152_2822_1512

2. Benzaldehyde:NAD+ oxidoreductase, EC 1.2.1.28
   H2O + NAD + Benzaldehyde ⇌ 2 H+ + NADH + Benzoate  (cytosol)
   Genes: k141_710152_2822_1512

3. p-Methylbenzaldehyde:NADP+ oxidoreductase, EC 1.2.1.7
   H2O + NADP + p-Tolualdehyde ⇌ 2 H+ + NADPH + Toluate  (cytosol)
   Genes: k141_710152_2822_1512

4. rxn03934, EC 1.2.1.7
   H2O + NADP + o-Tolualdehyde ⇌ 2 H+ + NADPH + o-Toluate  (cytosol)
   Genes: k141_710152_2822_1512

5. rxn03935, EC 1.2.1.7
   H2O + NADP + m-Tolualdehyde ⇌ 2 H+ + NADPH + m-toluate  (cytosol)
   Genes: k141_710152_2822_1512

6. 3-hydroxybenzaldehyde:NAD+ oxidoreductase, EC 1.2.1.28
   H2O + NAD + 3-Hydroxybenzaldehyde ⇌ 2 H+ + NADH + 3-Hydroxybenzoate  (cytosol)
   Genes: k141_710152_2822_1512

Subsystem: D-phenylglycine degradation